Inorganic Ion Transport and Metabolism in an organism or community that the file does not name
Subsystem of JX_bin_7_pep (JianfengLiu1/Biohydrogen_GEMs_iMeta), a genome-scale metabolic model of an organism or community that the file does not name. It holds 12 reactions and 7 genes.
The model file names no subsystems; reactions are grouped by the subsystem or pathway that their identifiers have in BiGG, VMH, KEGG or MetaCyc, so a group may be only a fragment of its pathway.

1. Calcium / sodium antiporter (1:1)
   Calcium [cytosol] + Sodium [periplasm] <-> Calcium [periplasm] + Sodium [cytosol]

2. Dicitrate Fe(III) binding (spontaneous)
   2 Citrate + Iron (Fe3+) -> Fe(III)dicitrate  (extracellular space)
   Genes: none (spontaneous)

3. Ferroxidase, EC 1.16.3.1
   4 Fe2+ + 4 H+ + O2 -> 4 Iron (Fe3+) + 2 H2O  (periplasm)
   Genes: JX_bin_7_GM000250

4. Iron (III) transport via ABC system (periplasm to cytoplasm), EC 3.6.3.30
   ATP [cytosol] + Iron (Fe3+) [periplasm] + H2O [cytosol] -> ADP [cytosol] + Iron (Fe3+) [cytosol] + H+ [cytosol] + Phosphate [cytosol]
   Genes: JX_bin_7_GM000673

5. Hydrogen sulfide oxidation
   Hydrogen sulfide + 2 O2 -> 2 H+ + Sulfate  (cytosol)
   Genes: none (spontaneous)

6. Potassium transport out via proton antiport (periplasm)
   H+ [periplasm] + Potassium [cytosol] -> H+ [cytosol] + Potassium [periplasm]
   Genes: JX_bin_7_GM000785

7. Magnesium (Mg+2) ABC transporter (ubtake, periplasm), EC 3.6.3.2
   ATP [cytosol] + H2O [cytosol] + Magnesium [periplasm] -> ADP [cytosol] + H+ [cytosol] + Magnesium [cytosol] + Phosphate [cytosol]
   Genes: JX_bin_7_GM001306

8. Manganese Mn2 transport via ABC system periplasm, EC 3.6.3.35
   ATP [cytosol] + H2O [cytosol] + Manganese [periplasm] -> ADP [cytosol] + H+ [cytosol] + Manganese [cytosol] + Phosphate [cytosol]
   Genes: JX_bin_7_GM001630 and JX_bin_7_GM001631

9. Ammonia reversible transport (periplasm)
   Ammonium [periplasm] <-> Ammonium [cytosol]
   Genes: none (spontaneous)

10. O2 transport via diffusion (periplasm)
   O2 [periplasm] <-> O2 [cytosol]
   Genes: none (spontaneous)

11. Phosphate reversible transport via symport (periplasm)
   H+ [periplasm] + Phosphate [periplasm] -> H+ [cytosol] + Phosphate [cytosol]
   Genes: JX_bin_7_GM001032

12. Staphyloferrin A synthase
   2 ATP + 2 Citrate + 3 H+ + Ornithine -> 2 AMP + 2 Diphosphate + Staphyloferrin A  (cytosol)

Genes: JX_bin_7_GM000673, JX_bin_7_GM000250, JX_bin_7_GM000785, JX_bin_7_GM001306, JX_bin_7_GM001630, JX_bin_7_GM001631, JX_bin_7_GM001032